Sphingolipid metabolism in Saccharomyces cerevisiae S288C
Subsystem of The Consensus Genome-Scale Metabolic Model of Yeast (hongzhonglu/digital_cell_course), a genome-scale metabolic model of Saccharomyces cerevisiae S288C. It holds 4 reactions and 4 genes.

1. 3-dehydrosphinganine reductase (r_0041), EC 1.1.1.102
   3-ketosphinganine + H+ + NADPH => NADP(+) + sphinganine  (endoplasmic reticulum)
   Genes: TSC10
   Evidence: PMID 18296751, 9804843
   Note: model.S(602,36) curated (PR #222)

2. sphingoid base-phosphate phosphatase (phytosphingosine 1-phosphate) (r_1004), EC 3.1.3.-
   H2O + phytosphingosine 1-phosphate => phosphate + phytosphingosine  (endoplasmic reticulum)
   Genes: LCB3 or YSR3
   Evidence: PMID 18296751, 9353337, 9419344

3. phytoceramidase (r_0919), EC 3.5.1.-
   lignoceric acid + phytosphingosine => ceramide-2 (C24) + H2O  (endoplasmic reticulum)
   Genes: YPC1
   Evidence: PMID 10702247, 18296751
   Note: model.S(611,708) curated (PR #222)

4. sphingoid base-phosphate phosphatase (sphinganine 1-phosphatase) (r_1005), EC 3.1.3.-
   H2O + sphinganine 1-phosphate => phosphate + sphinganine  (endoplasmic reticulum)
   Genes: LCB3 or YSR3
   Evidence: PMID 18296751, 9353337, 9419344